PJ (cumbof/muODE): MUC-GLYCAN DEG
Organism: an organism or community that the file does not name
77 reactions and 26 genes.

1. chitobiose N-acetylglucosaminohydrolase, EC 3.2.1.52
   H2O + Chitobiose -> 2 N-Acetyl-D-glucosamine  (cytosol)
   Genes: CP102285_1_1350 or CP102285_1_2258 or CP102285_1_2711 or CP102285_1_2741 or CP102285_1_3071 or CP102285_1_3271 or CP102285_1_648 or CP102285_1_867
   KEGG R00022, R06141; MetaNetX MNXR95628

2. Galactosylglycerol galactohydrolase, EC 3.2.1.22
   H2O + Galactosylglycerol -> Glycerol + Galactose  (cytosol)
   Genes: CP102285_1_1322 or CP102285_1_3058 or CP102285_1_3841 or CP102285_1_737
   KEGG R01104; MetaNetX MNXR100115

3. 3-O-alpha-D-Galactosyl-1D-myo-inositol galactohydrolase, EC 3.2.1.22
   H2O + Galactinol -> Galactose + L-Inositol  (cytosol)
   Genes: CP102285_1_1322 or CP102285_1_3058 or CP102285_1_3841 or CP102285_1_737
   KEGG R01194, R06093; MetaNetX MNXR99984

4. Epimelibiose galactohydrolase, EC 3.2.1.22
   H2O + Epimelibiose -> Galactose + D-Mannose  (cytosol)
   Genes: CP102285_1_1322 or CP102285_1_3058 or CP102285_1_3841 or CP102285_1_737
   KEGG R01329, R06142; MetaNetX MNXR97918

5. glycosyl hydrolase family 35 protein, EC 3.2.1.23
   H2O + Lactose-6-phosphate -> Phosphate + LACT  (cytosol)
   Genes: CP102285_1_1579 or CP102285_1_1673 or CP102285_1_2007 or CP102285_1_2014 or CP102285_1_2206 or CP102285_1_2368 or CP102285_1_3653 or CP102285_1_3663 or CP102285_1_3747 or CP102285_1_449 or CP102285_1_467 or CP102285_1_810

6. Lactose galactohydrolase, EC 3.2.1.108
   H2O + LACT -> D-Glucose + Galactose  (cytosol)
   Genes: CP102285_1_1579 or CP102285_1_1673 or CP102285_1_2014 or CP102285_1_2206 or CP102285_1_3653 or CP102285_1_3747 or CP102285_1_449 or CP102285_1_467 or CP102285_1_810
   KEGG R01100, R06114; MetaNetX MNXR101000

7. Lactose galactohydrolase, EC 3.2.1.108
   H2O + LACT -> Galactose + ALPHA-D-GLUCOSE  (cytosol)
   Genes: CP102285_1_1579 or CP102285_1_1673 or CP102285_1_2014 or CP102285_1_2206 or CP102285_1_3653 or CP102285_1_3747 or CP102285_1_449 or CP102285_1_467 or CP102285_1_810

8. Melibiitol galactohydrolase, EC 3.2.1.22
   H2O + Melibiitol -> Galactose + Sorbitol  (cytosol)
   Genes: CP102285_1_1322 or CP102285_1_3058 or CP102285_1_3841 or CP102285_1_737
   KEGG R02926; MetaNetX MNXR101463

9. D-Galactosyl-D-galactosyl-D-glucosyl-N-acylsphingosine, EC 3.2.1.22
   H2O + D-Galactosyl-D-galactosyl-D-glucosyl-N-acylsphingosine -> Galactose + LacCer  (cytosol)
   Genes: CP102285_1_1322 or CP102285_1_3058 or CP102285_1_3841 or CP102285_1_737

10. beta-D-Galactosyl-1,4-beta-D-glucosylceramide galactohydrolase, EC 3.2.1.23
   H2O + LacCer -> beta D-Galactose + Glucocerebroside  (cytosol)
   Genes: CP102285_1_1579 or CP102285_1_1673 or CP102285_1_2007 or CP102285_1_2014 or CP102285_1_2206 or CP102285_1_2368 or CP102285_1_3653 or CP102285_1_3663 or CP102285_1_3747 or CP102285_1_449 or CP102285_1_467 or CP102285_1_810

11. beta-D-Galactosyl-1,4-beta-D-glucosylceramide galactohydrolase, EC 3.2.1.23
   H2O + LacCer -> Galactose + Glucocerebroside  (cytosol)
   Genes: CP102285_1_1579 or CP102285_1_1673 or CP102285_1_2007 or CP102285_1_2014 or CP102285_1_2206 or CP102285_1_2368 or CP102285_1_3653 or CP102285_1_3663 or CP102285_1_3747 or CP102285_1_449 or CP102285_1_467 or CP102285_1_810
   KEGG R03355, R06099; MetaNetX MNXR108115

12. R06099, EC 3.2.1.23
   H2O + LacCer -> Glucocerebroside + alpha-D-Galactose  (cytosol)
   Genes: CP102285_1_1579 or CP102285_1_1673 or CP102285_1_2007 or CP102285_1_2014 or CP102285_1_2206 or CP102285_1_2368 or CP102285_1_3653 or CP102285_1_3663 or CP102285_1_3747 or CP102285_1_449 or CP102285_1_467 or CP102285_1_810

13. a-galactosidase (stachyose), EC 3.2.1.22
   H2O + Stachyose -> Galactose + Melitose  (cytosol)
   Genes: CP102285_1_1322 or CP102285_1_3058 or CP102285_1_3841 or CP102285_1_737
   KEGG R03634, R06152; MetaNetX MNXR100010

14. Raffinose galactohydrolase, EC 3.2.1.22
   H2O + Melitose -> Sucrose + Galactose  (cytosol)
   Genes: CP102285_1_1322 or CP102285_1_3058 or CP102285_1_3841 or CP102285_1_737
   KEGG R01103, R06070; MetaNetX MNXR103419

15. Raffinose galactohydrolase, EC 3.2.1.22
   H2O + Melitose -> Sucrose + beta D-Galactose  (cytosol)
   Genes: CP102285_1_1322 or CP102285_1_3058 or CP102285_1_3841 or CP102285_1_737

16. Raffinose galactohydrolase, EC 3.2.1.22
   H2O + Melitose -> Sucrose + alpha-D-Galactose  (cytosol)
   Genes: CP102285_1_1322 or CP102285_1_3058 or CP102285_1_3841 or CP102285_1_737

17. Acylneuraminyl hydrolase, EC 3.2.1.18
   H2O + GM4 -> Neu5Ac + Cerebroside  (cytosol)
   Genes: CP102285_1_3094

18. alpha-galactosidase, putative / melibiase, putative / alpha-D-galactoside galactohydrolase, putative, EC 3.2.1.22
   H2O + Digalactosylceramide <-> Cerebroside + Galactose  (cytosol)
   Genes: CP102285_1_1322 or CP102285_1_3058 or CP102285_1_3841 or CP102285_1_737

19. alpha-galactosidase, putative / melibiase, putative / alpha-D-galactoside galactohydrolase, putative, EC 3.2.1.22
   H2O + DGDG <-> Galactose + MGDG  (cytosol)
   Genes: CP102285_1_1322 or CP102285_1_3058 or CP102285_1_3841 or CP102285_1_737

20. glycosyl hydrolase family 35 protein, EC 3.2.1.23
   H2O + GM1 <-> Galactose + GM2  (cytosol)
   Genes: CP102285_1_1579 or CP102285_1_1673 or CP102285_1_2007 or CP102285_1_2014 or CP102285_1_2206 or CP102285_1_2368 or CP102285_1_3653 or CP102285_1_3663 or CP102285_1_3747 or CP102285_1_449 or CP102285_1_467 or CP102285_1_810

21. N-Acetyl-D-galactosaminyl-(N-acetylneuraminyl)-D-galactosyl-D- glucosylceramide N-acetylhexosaminohydrolase, EC 3.2.1.52
   H2O + GM2 -> N-Acetyl-D-chondrosamine + GM3  (cytosol)
   Genes: CP102285_1_1350 or CP102285_1_2258 or CP102285_1_2711 or CP102285_1_2741 or CP102285_1_3071 or CP102285_1_3271 or CP102285_1_648 or CP102285_1_867
   KEGG R04586, R06004; MetaNetX MNXR108983

22. rxn06394, EC 3.2.1.18
   H2O + GM3 -> Neu5Ac + LacCer  (cytosol)
   Genes: CP102285_1_3094
   KEGG R03491, R05999; MetaNetX MNXR108206

23. R03491, EC 3.2.1.18
   H2O + GM3 -> LacCer + 5-acetamido-3,5-dideoxy-D-glycero-alpha-D-galacto-non-2-ulopyranosonate  (cytosol)
   Genes: CP102285_1_3094

24. R03491, EC 3.2.1.18
   H2O + GM3 -> LacCer + 5-acetamido-3,5-dideoxy-D-glycero-beta-D-galacto-non-2-ulopyranosonate  (cytosol)
   Genes: CP102285_1_3094

25. rxn06752, EC 3.2.1.18
   H2O + GM2 -> Neu5Ac + GA2  (cytosol)
   Genes: CP102285_1_3094
   KEGG R04634, R06012; MetaNetX MNXR109013

26. beta-D-Galactosyl-1,4-beta-D-glucosylceramide N-acetylhexosaminohydrolase, EC 3.2.1.52
   H2O + GA2 -> LacCer + N-Acetyl-D-chondrosamine  (cytosol)
   Genes: CP102285_1_1350 or CP102285_1_2258 or CP102285_1_2711 or CP102285_1_2741 or CP102285_1_3071 or CP102285_1_3271 or CP102285_1_648 or CP102285_1_867
   KEGG R03492, R06001; MetaNetX MNXR108207

27. beta-D-Galactosyl-1,4-beta-D-glucosylceramide N-acetylhexosaminohydrolase, EC 3.2.1.52
   H2O + GA2 -> LacCer + N-Acetyl-beta-D-galactosamine  (cytosol)
   Genes: CP102285_1_1350 or CP102285_1_2258 or CP102285_1_2711 or CP102285_1_2741 or CP102285_1_3071 or CP102285_1_3271 or CP102285_1_648 or CP102285_1_867

28. N-Acetyl-D-galactosaminyl-(N-acetylneuraminyl)-D-galactosyl-D- glucosylceramide N-acetylhexosaminohydrolase, EC 3.2.1.52
   H2O + GM2 -> GM3 + N-Acetyl-beta-D-galactosamine  (cytosol)
   Genes: CP102285_1_1350 or CP102285_1_2258 or CP102285_1_2711 or CP102285_1_2741 or CP102285_1_3071 or CP102285_1_3271 or CP102285_1_648 or CP102285_1_867

29. R04634, EC 3.2.1.18
   H2O + GM2 -> GA2 + 5-acetamido-3,5-dideoxy-D-glycero-alpha-D-galacto-non-2-ulopyranosonate  (cytosol)
   Genes: CP102285_1_3094

30. R04634, EC 3.2.1.18
   H2O + GM2 -> GA2 + 5-acetamido-3,5-dideoxy-D-glycero-beta-D-galacto-non-2-ulopyranosonate  (cytosol)
   Genes: CP102285_1_3094

31. Trihexosylceramide N-acetylhexosaminohydrolase, EC 3.2.1.52
   H2O + Globoside -> N-Acetyl-D-chondrosamine + Trihexosylceramide  (cytosol)
   Genes: CP102285_1_1350 or CP102285_1_2258 or CP102285_1_2711 or CP102285_1_2741 or CP102285_1_3071 or CP102285_1_3271 or CP102285_1_648 or CP102285_1_867
   KEGG R04184, R05963; MetaNetX MNXR108717

32. peptide-D-galactosyl-N-acetyl-alpha-D-galactosaminyl-L-serine D-galactosyl-N-acetyl-galactosaminohydrolase, EC 3.2.1.97
   H2O + D-Galactosyl-3-(N-acetyl-beta-D-galactosaminyl)-L-serine -> L-Serine + D-Galactosyl-3-N-acetyl-beta-D-galactosamine  (cytosol)

33. 3-Ketolactose galactohydrolase, EC 3.2.1.23
   H2O + 3-Ketolactose -> beta-D-Glucose + 3-Keto-beta-D-galactose  (cytosol)
   Genes: CP102285_1_1579 or CP102285_1_1673 or CP102285_1_2007 or CP102285_1_2014 or CP102285_1_2206 or CP102285_1_2368 or CP102285_1_3653 or CP102285_1_3663 or CP102285_1_3747 or CP102285_1_449 or CP102285_1_467 or CP102285_1_810
   KEGG R04783, R06144; MetaNetX MNXR109113

34. Gal-beta1->3GalNAc-beta1->4Gal-beta1->4Glc-beta1->1'Cer galactohydrolase, EC 3.2.1.23
   H2O + GA1 -> Galactose + GA2  (cytosol)
   Genes: CP102285_1_1579 or CP102285_1_1673 or CP102285_1_2007 or CP102285_1_2014 or CP102285_1_2206 or CP102285_1_2368 or CP102285_1_3653 or CP102285_1_3663 or CP102285_1_3747 or CP102285_1_449 or CP102285_1_467 or CP102285_1_810
   KEGG R05112, R05994; MetaNetX MNXR109324

35. Acylneuraminyl hydrolase, EC 3.2.1.18
   H2O + GQ1 -> Neu5Ac + GT1b  (cytosol)
   Genes: CP102285_1_3094
   KEGG R05115, R05996; MetaNetX MNXR109327

36. rxn03467, EC 3.2.1.18
   H2O + GT1b -> Neu5Ac + GD1b  (cytosol)
   Genes: CP102285_1_3094
   KEGG R05117, R05998; MetaNetX MNXR109328

37. R05117, EC 3.2.1.18
   H2O + GT1b -> GD1b + 5-acetamido-3,5-dideoxy-D-glycero-alpha-D-galacto-non-2-ulopyranosonate  (cytosol)
   Genes: CP102285_1_3094

38. R05117, EC 3.2.1.18
   H2O + GT1b -> GD1b + 5-acetamido-3,5-dideoxy-D-glycero-beta-D-galacto-non-2-ulopyranosonate  (cytosol)
   Genes: CP102285_1_3094

39. rxn03838, EC 3.2.1.22
   H2O + Manninotriose -> Galactose + Melibiose  (cytosol)
   Genes: CP102285_1_1322 or CP102285_1_3058 or CP102285_1_3841 or CP102285_1_737
   KEGG R05549, R06096; MetaNetX MNXR101747

40. melibiose galactohydrolase, EC 3.2.1.22
   H2O + Melibiose -> D-Glucose + Galactose  (cytosol)
   Genes: CP102285_1_1322 or CP102285_1_3058 or CP102285_1_3841 or CP102285_1_737
   KEGG R01101, R06091; MetaNetX MNXR97317

41. alpha-D-galactosidase, EC 3.2.1.22
   H2O + Melibiose -> beta-D-Glucose + alpha-D-Galactose  (cytosol)
   Genes: CP102285_1_1322 or CP102285_1_3058 or CP102285_1_3841 or CP102285_1_737

42. melibiose galactohydrolase, EC 3.2.1.22
   H2O + Melibiose -> ALPHA-D-GLUCOSE + alpha-D-Galactose  (cytosol)
   Genes: CP102285_1_1322 or CP102285_1_3058 or CP102285_1_3841 or CP102285_1_737

43. rxn06760, EC 3.2.1.18
   H2O + GD1a -> Neu5Ac + GM1  (cytosol)
   Genes: CP102285_1_3094
   KEGG R04650, R06253; MetaNetX MNXR109025

44. D-Galactosyl-N-acetyl-D-galactosaminyl-(N-acetylneuraminyl)-D- galactosyl-D-glucosylceramide galactohydrolase, EC 3.2.1.23
   H2O + GM1 -> Galactose + GM2  (cytosol)
   Genes: CP102285_1_1579 or CP102285_1_1673 or CP102285_1_2007 or CP102285_1_2014 or CP102285_1_2206 or CP102285_1_2368 or CP102285_1_3653 or CP102285_1_3663 or CP102285_1_3747 or CP102285_1_449 or CP102285_1_467 or CP102285_1_810
   KEGG R04633, R06010; MetaNetX MNXR109012

45. D-Galactosyl-N-acetyl-D-galactosaminyl-(N-acetylneuraminyl)-D- galactosyl-D-glucosylceramide galactohydrolase, EC 3.2.1.23
   H2O + GM1 -> beta D-Galactose + GM2  (cytosol)
   Genes: CP102285_1_1579 or CP102285_1_1673 or CP102285_1_2007 or CP102285_1_2014 or CP102285_1_2206 or CP102285_1_2368 or CP102285_1_3653 or CP102285_1_3663 or CP102285_1_3747 or CP102285_1_449 or CP102285_1_467 or CP102285_1_810

46. D-Galactosyl-N-acetyl-D-galactosaminyl-(N-acetylneuraminyl)-D- galactosyl-D-glucosylceramide galactohydrolase, EC 3.2.1.23
   H2O + GM1 -> GM2 + alpha-D-Galactose  (cytosol)
   Genes: CP102285_1_1579 or CP102285_1_1673 or CP102285_1_2007 or CP102285_1_2014 or CP102285_1_2206 or CP102285_1_2368 or CP102285_1_3653 or CP102285_1_3663 or CP102285_1_3747 or CP102285_1_449 or CP102285_1_467 or CP102285_1_810

47. Digalactosylceramide galactohydrolase, EC 3.2.1.22
   H2O + Digalactosylceramide -> Galactose + Cerebroside  (cytosol)
   Genes: CP102285_1_1322 or CP102285_1_3058 or CP102285_1_3841 or CP102285_1_737

48. Digalactosyl-diacylglycerol galactohydrolase, EC 3.2.1.22
   H2O + DGDG -> Galactose + MGDG  (cytosol)
   Genes: CP102285_1_1322 or CP102285_1_3058 or CP102285_1_3841 or CP102285_1_737
   KEGG R04470; MetaNetX MNXR108908

49. chitobiose N-acetylglucosaminohydrolase, EC 3.2.1.52
   H2O + Chitobiose -> 2 N-Acetyl-beta-D-glucosamine  (cytosol)
   Genes: CP102285_1_1350 or CP102285_1_2258 or CP102285_1_2711 or CP102285_1_2741 or CP102285_1_3071 or CP102285_1_3271 or CP102285_1_648 or CP102285_1_867

50. Galactosylglycerol galactohydrolase, EC 3.2.1.22
   H2O + Galactosylglycerol -> Glycerol + beta D-Galactose  (cytosol)
   Genes: CP102285_1_1322 or CP102285_1_3058 or CP102285_1_3841 or CP102285_1_737

51. Galactosylglycerol galactohydrolase, EC 3.2.1.22
   H2O + Galactosylglycerol -> Glycerol + alpha-D-Galactose  (cytosol)
   Genes: CP102285_1_1322 or CP102285_1_3058 or CP102285_1_3841 or CP102285_1_737

52. 1-alpha-D-Galactosyl-myo-inositol galactohydrolase, EC 3.2.1.22
   H2O + Galactinol -> L-Inositol + beta D-Galactose  (cytosol)
   Genes: CP102285_1_1322 or CP102285_1_3058 or CP102285_1_3841 or CP102285_1_737

53. 1-alpha-D-Galactosyl-myo-inositol galactohydrolase, EC 3.2.1.22
   H2O + Galactinol -> L-Inositol + alpha-D-Galactose  (cytosol)
   Genes: CP102285_1_1322 or CP102285_1_3058 or CP102285_1_3841 or CP102285_1_737

54. Epimelibiose galactohydrolase, EC 3.2.1.22
   H2O + Epimelibiose -> alpha-D-Galactose + ALPHA-D-MANNOSE  (cytosol)
   Genes: CP102285_1_1322 or CP102285_1_3058 or CP102285_1_3841 or CP102285_1_737

55. Melibiitol galactohydrolase, EC 3.2.1.22
   H2O + Melibiitol -> Sorbitol + beta D-Galactose  (cytosol)
   Genes: CP102285_1_1322 or CP102285_1_3058 or CP102285_1_3841 or CP102285_1_737

56. Melibiitol galactohydrolase, EC 3.2.1.22
   H2O + Melibiitol -> Sorbitol + alpha-D-Galactose  (cytosol)
   Genes: CP102285_1_1322 or CP102285_1_3058 or CP102285_1_3841 or CP102285_1_737

57. R03634, EC 3.2.1.22
   H2O + Stachyose -> Melitose + beta D-Galactose  (cytosol)
   Genes: CP102285_1_1322 or CP102285_1_3058 or CP102285_1_3841 or CP102285_1_737

58. R03634, EC 3.2.1.22
   H2O + Stachyose -> Melitose + alpha-D-Galactose  (cytosol)
   Genes: CP102285_1_1322 or CP102285_1_3058 or CP102285_1_3841 or CP102285_1_737

59. Acylneuraminyl hydrolase, EC 3.2.1.18
   H2O + GM4 -> Cerebroside + 5-acetamido-3,5-dideoxy-D-glycero-alpha-D-galacto-non-2-ulopyranosonate  (cytosol)
   Genes: CP102285_1_3094

60. Acylneuraminyl hydrolase, EC 3.2.1.18
   H2O + GM4 -> Cerebroside + 5-acetamido-3,5-dideoxy-D-glycero-beta-D-galacto-non-2-ulopyranosonate  (cytosol)
   Genes: CP102285_1_3094

61. Digalactosylceramide galactohydrolase, EC 3.2.1.22
   H2O + Digalactosylceramide -> beta D-Galactose + Cerebroside  (cytosol)
   Genes: CP102285_1_1322 or CP102285_1_3058 or CP102285_1_3841 or CP102285_1_737

62. Digalactosylceramide galactohydrolase, EC 3.2.1.22
   H2O + Digalactosylceramide -> Cerebroside + alpha-D-Galactose  (cytosol)
   Genes: CP102285_1_1322 or CP102285_1_3058 or CP102285_1_3841 or CP102285_1_737

63. Trihexosylceramide N-acetylhexosaminohydrolase, EC 3.2.1.52
   H2O + Globoside -> Trihexosylceramide + N-Acetyl-beta-D-galactosamine  (cytosol)
   Genes: CP102285_1_1350 or CP102285_1_2258 or CP102285_1_2711 or CP102285_1_2741 or CP102285_1_3071 or CP102285_1_3271 or CP102285_1_648 or CP102285_1_867

64. Digalactosyl-diacylglycerol galactohydrolase, EC 3.2.1.22
   H2O + 2,3-Di-O-acyl-1-O-(6-O-alpha-D-galactosyl-beta-D-galactosyl)-D- glycerol -> beta D-Galactose + MGDG  (cytosol)
   Genes: CP102285_1_1322 or CP102285_1_3058 or CP102285_1_3841 or CP102285_1_737

65. Digalactosyl-diacylglycerol galactohydrolase, EC 3.2.1.22
   H2O + 2,3-Di-O-acyl-1-O-(6-O-alpha-D-galactosyl-beta-D-galactosyl)-D- glycerol -> MGDG + alpha-D-Galactose  (cytosol)
   Genes: CP102285_1_1322 or CP102285_1_3058 or CP102285_1_3841 or CP102285_1_737

66. R04650, EC 3.2.1.18
   H2O + GD1a -> GM1 + 5-acetamido-3,5-dideoxy-D-glycero-alpha-D-galacto-non-2-ulopyranosonate  (cytosol)
   Genes: CP102285_1_3094

67. R04650, EC 3.2.1.18
   H2O + GD1a -> GM1 + 5-acetamido-3,5-dideoxy-D-glycero-beta-D-galacto-non-2-ulopyranosonate  (cytosol)
   Genes: CP102285_1_3094

68. Gal-beta1->3GalNAc-beta1->4Gal-beta1->4Glc-beta1->1'Cer galactohydrolase, EC 3.2.1.23
   H2O + GA1 -> beta D-Galactose + GA2  (cytosol)
   Genes: CP102285_1_1579 or CP102285_1_1673 or CP102285_1_2007 or CP102285_1_2014 or CP102285_1_2206 or CP102285_1_2368 or CP102285_1_3653 or CP102285_1_3663 or CP102285_1_3747 or CP102285_1_449 or CP102285_1_467 or CP102285_1_810

69. Gal-beta1->3GalNAc-beta1->4Gal-beta1->4Glc-beta1->1'Cer galactohydrolase, EC 3.2.1.23
   H2O + GA1 -> GA2 + alpha-D-Galactose  (cytosol)
   Genes: CP102285_1_1579 or CP102285_1_1673 or CP102285_1_2007 or CP102285_1_2014 or CP102285_1_2206 or CP102285_1_2368 or CP102285_1_3653 or CP102285_1_3663 or CP102285_1_3747 or CP102285_1_449 or CP102285_1_467 or CP102285_1_810

70. Acylneuraminyl hydrolase, EC 3.2.1.18
   H2O + GQ1 -> GT1b + 5-acetamido-3,5-dideoxy-D-glycero-alpha-D-galacto-non-2-ulopyranosonate  (cytosol)
   Genes: CP102285_1_3094

71. Acylneuraminyl hydrolase, EC 3.2.1.18
   H2O + GQ1 -> GT1b + 5-acetamido-3,5-dideoxy-D-glycero-beta-D-galacto-non-2-ulopyranosonate  (cytosol)
   Genes: CP102285_1_3094

72. R05549, EC 3.2.1.22
   H2O + Manninotriose -> Melibiose + alpha-D-Galactose  (cytosol)
   Genes: CP102285_1_1322 or CP102285_1_3058 or CP102285_1_3841 or CP102285_1_737

73. N-acetylglucosaminidase, extracellular, EC 3.2.1.49
   H2O + N-Acetyl-beta-D-glucosaminyl-1,6-(N-acetyl-beta-D-glucosaminyl-1,3)- N-acetyl-D-galactosaminyl-R -> N-Acetyl-D-glucosamine + N-Acetyl-beta-D-glucosaminyl-1,3-N-acetyl-D-galactosaminyl-R  (extracellular space)
   Genes: CP102285_1_1587

74. N-acetylglucosaminidase, extracellular, EC 3.2.1.49
   H2O + N-Acetyl-beta-D-glucosaminyl-1,3-N-acetyl-D-galactosaminyl-R -> N-Acetyl-D-glucosamine + -[GalNAc(alpha1->O)]Ser-  (extracellular space)
   Genes: CP102285_1_1587

75. N-acetylglucosaminidase, extracellular, EC 3.2.1.49
   H2O + -[GalNAc(alpha1->O)]Ser- -> N-Acetyl-D-chondrosamine + Protein-Linked Serine Or Threonine Residue (O-Glycosylation Site)-e0  (extracellular space)
   Genes: CP102285_1_1587

76. 3’-Sialyllactose hydrolase, EC 3.2.1.18
   H2O + 3'-sialyllactose-c0 -> LACT + Neu5Ac  (cytosol)
   Genes: CP102285_1_3094

77. 6’-Sialyllactose hydrolase, EC 3.2.1.18
   H2O + 6'-sialyllactose-c0 -> LACT + Neu5Ac  (cytosol)
   Genes: CP102285_1_3094

Genes: CP102285_1_1350, CP102285_1_2258, CP102285_1_2711, CP102285_1_2741, CP102285_1_3071, CP102285_1_3271, CP102285_1_648, CP102285_1_867, CP102285_1_1579, CP102285_1_1673, CP102285_1_2014, CP102285_1_2206, CP102285_1_3653, CP102285_1_3747, CP102285_1_449, CP102285_1_467, CP102285_1_810, CP102285_1_1322, CP102285_1_3058, CP102285_1_3841, CP102285_1_737, CP102285_1_2007, CP102285_1_2368, CP102285_1_3663, CP102285_1_3094, CP102285_1_1587